One subsystem of SRR9275565.asm1 (Gibbons-Lab/2021_microbiome_course_data), a genome-scale metabolic model of an organism or community that the file does not name: 13 reactions and 6 genes.
The model file names no subsystems; reactions are grouped by the subsystem or pathway that their identifiers have in BiGG, VMH, KEGG or MetaCyc, so a group may be only a fragment of its pathway.

1. N-Acetylneuraminate pyruvate-lyase, EC 2.5.1.56
   N-Acetyl-D-mannosamine + H2O + Phosphoenolpyruvate <=> N-Acetylneuraminate + Phosphate  (cytosol)
   Genes: k141_1001_7
   Rhea 19273, 19274; KEGG R01804; MetaNetX MNXR95297

2. Murein D,D-carboxypeptidase (murein5p3p) (periplasm), EC 3.4.16.4
   H2O + Two linked disacharide pentapeptide and tripeptide murein units (uncrosslinked, middle of chain) => D-Alanine + Two linked disacharide tetrapeptide and tripeptide murein units (uncrosslinked, middle of chain)  (periplasm)
   Genes: k141_350_106
   MetaNetX MNXR143209

3. Murein L,D-carboxypeptidase (murein4p3p) (periplasm), EC 3.4.17.13
   H2O + Two linked disacharide tetrapeptide and tripeptide murein units (uncrosslinked, middle of chain) => D-Alanine + Two linked disacharide tripeptide murein units (uncrosslinked, middle of chain)  (periplasm)
   MetaNetX MNXR143240

4. Murein polymerizing transglycosylase
   2 Undecaprenyl-diphospho-N-acetylmuramoyl-(N-acetylglucosamine)-L-ala-D-glu-meso-2,6-diaminopimeloyl-D-ala-D-ala [cytosol] => 2 H+ [cytosol] + Two linked disacharide pentapeptide murein units (uncrosslinked, middle of chain) [periplasm] + 2 Undecaprenyl diphosphate [cytosol]
   Genes: k141_350_183 or k141_524_12 or k141_628_115 or (k141_350_183 and k141_524_12) or (k141_350_183 and k141_628_115)
   MetaNetX MNXR143249

5. Murein crosslinking transpeptidase 1A:(A2pm->D-ala) (periplasm)
   Two linked disacharide pentapeptide murein units (uncrosslinked, middle of chain) => D-Alanine + Two disacharide linked murein units, pentapeptide crosslinked tetrapeptide (A2pm->D-ala) (middle of chain)  (periplasm)
   Genes: k141_409_13 or k141_524_12 or k141_628_115 or (k141_409_13 and k141_524_12) or (k141_409_13 and k141_628_115)
   MetaNetX MNXR101426

6. Murein D,D-carboxypeptidase (murein5px4p) (periplasm), EC 3.4.16.4
   H2O + Two disacharide linked murein units, pentapeptide crosslinked tetrapeptide (A2pm->D-ala) (middle of chain) => D-Alanine + Two disacharide linked murein units, tetrapeptide corsslinked tetrapeptide (A2pm->D-ala) (middle of chain)  (periplasm)
   Genes: k141_350_106
   MetaNetX MNXR143206

7. Murein crosslinking transpeptidase 1B:(A2pm->A2pm) (periplasm)
   Two linked disacharide pentapeptide murein units (uncrosslinked, middle of chain) => D-Alanyl-D-alanine + Two disacharide linked murein units, pentapeptide corsslinked tripeptide (A2pm->A2pm) (middle of chain)  (periplasm)
   Genes: k141_409_13 or k141_524_12 or k141_628_115
   MetaNetX MNXR143204

8. Murein D,D-carboxypeptidase (murein5p5p) (periplasm), EC 3.4.16.4
   H2O + Two linked disacharide pentapeptide murein units (uncrosslinked, middle of chain) => D-Alanine + Two linked disacharide pentapeptide and tetrapeptide murein units (uncrosslinked, middle of chain)  (periplasm)
   Genes: k141_350_106
   MetaNetX MNXR101431

9. Murein D,D-carboxypeptidase (murein5p4p) (periplasm), EC 3.4.16.4
   H2O + Two linked disacharide pentapeptide and tetrapeptide murein units (uncrosslinked, middle of chain) => D-Alanine + Two linked disacharide tetrapeptide murein units (uncrosslinked, middle of chain)  (periplasm)
   Genes: k141_350_106
   MetaNetX MNXR143208

10. Murein L,D-carboxypeptidase (murein4p4p) (periplasm), EC 3.4.17.13
   H2O + Two linked disacharide tetrapeptide murein units (uncrosslinked, middle of chain) => D-Alanine + Two linked disacharide tetrapeptide and tripeptide murein units (uncrosslinked, middle of chain)  (periplasm)
   MetaNetX MNXR143238

11. Murein polymerizing transglycosylase 2 (three linked units)
   Two linked disacharide pentapeptide murein units (uncrosslinked, middle of chain) [periplasm] + Undecaprenyl-diphospho-N-acetylmuramoyl-(N-acetylglucosamine)-L-ala-D-glu-meso-2,6-diaminopimeloyl-D-ala-D-ala [cytosol] => H+ [cytosol] + Three linked disacharide pentapeptide murein units (uncrosslinked, middle of chain) [periplasm] + Undecaprenyl diphosphate [cytosol]
   Genes: k141_350_183 or k141_524_12 or k141_628_115 or (k141_350_183 and k141_524_12) or (k141_350_183 and k141_628_115)
   MetaNetX MNXR143250

12. Murein crosslinking transpeptidase 1A:(A2pm->D-ala) (periplasm)
   Three linked disacharide pentapeptide murein units (uncrosslinked, middle of chain) => 2 D-Alanine + Three disacharide linked murein units (pentapeptide crosslinked tetrapeptide (A2pm->D-ala) tetrapeptide corsslinked tetrapeptide (A2pm->D-ala)) (middle of chain)  (periplasm)
   Genes: k141_409_13 or k141_524_12 or k141_628_115 or (k141_409_13 and k141_524_12) or (k141_409_13 and k141_628_115)
   MetaNetX MNXR143205

13. Murein D,D-carboxypeptidase (murein5px4px4p) (periplasm), EC 3.4.16.4
   H2O + Three disacharide linked murein units (pentapeptide crosslinked tetrapeptide (A2pm->D-ala) tetrapeptide corsslinked tetrapeptide (A2pm->D-ala)) (middle of chain) => D-Alanine + Three disacharide linked murein units (tetrapeptide crosslinked tetrapeptide (A2pm->D-ala) & tetrapeptide corsslinked tetrapeptide (A2pm->D-ala)) (middle of chain)  (periplasm)
   Genes: k141_350_106
   MetaNetX MNXR143207

Genes: k141_1001_7, k141_409_13, k141_524_12, k141_628_115, k141_350_106, k141_350_183

Subsystem: Murein Biosynthesis